urate conversion to allantoin I in Pseudomonas putida KT2440
Subsystem of Generated from BioCyc Pathway/Genome Database (SystemsBioinformatics/pub-data), a genome-scale metabolic model of Pseudomonas putida KT2440. It holds 3 reactions and 3 genes.

- urate + oxygen + H2O → (S)-5-hydroxyisourate + hydrogen peroxide in the CCO-CYTOSOL. Urate:oxygen oxidoreductase (EC 1.7.3.3), encoded by PP_3099. BIOCYC: URATE-OXIDASE-RXN
- (S)-5-hydroxyisourate + H2O → (S)-2-oxo-4-hydroxy-4-carboxy-5-ureidoimidazoline + H+ in the CCO-CYTOSOL. 3.5.2.17-RXN, encoded by PP_4285. BIOCYC: 3.5.2.17-RXN
- (S)-2-oxo-4-hydroxy-4-carboxy-5-ureidoimidazoline + H+ → (S)-(+)-allantoin + CO2 in the CCO-CYTOSOL. rxn04456 (EC 4.1.1.97), encoded by PP_4287. BIOCYC: RXN-6201

Genes: PP_4285, PP_4287, PP_3099